One subsystem of AGORA2 Campylobacter jejuni subsp jejuni 55037, a genome-scale metabolic model of Campylobacter jejuni subsp jejuni 55037, version 2.01: 13 reactions and 17 genes.

1. 2-Aminomuconate Reductase, EC 1.5.1.-
   2-aminomuconate(2-) + H2O + H+ + NADPH -> 2-oxoadipate(2-) + NADP+ + Ammonium  (cytosol)
   Genes: WP_002867052.1
   KEGG R01938; MetaNetX MNXR95807

2. anthranilate synthase, EC 4.1.3.27
   chorismate + L-glutamine -> anthranilate + L-glutamate + H+ + Pyruvate  (cytosol)
   Genes: 889218.3.255_1.peg or 889218.3.256_2_5.peg
   MetaNetX MNXR32743

3. anthranilate phosphoribosyltransferase, EC 2.4.2.18
   anthranilate + 5-Phospho-alpha-D-ribose 1-diphosphate -> Diphosphate + N-(5-Phospho-D-ribosyl)anthranilate  (cytosol)
   Genes: 889218.3.256_2_5.peg
   MetaNetX MNXR68365

4. phosphoribosylanthranilate isomerase, EC 5.3.1.24
   N-(5-Phospho-D-ribosyl)anthranilate <-> 1-(2-Carboxyphenylamino)-1-deoxy-D-ribulose 5-phosphate  (cytosol)
   Genes: 889218.3.257_6.peg
   MetaNetX MNXR4422

5. indole-3-glycerol-phosphate synthase, EC 4.1.1.48
   1-(2-Carboxyphenylamino)-1-deoxy-D-ribulose 5-phosphate + H+ -> C-(3-Indolyl)-glycerol 3-phosphate + CO2 + H2O  (cytosol)
   Genes: 889218.3.285_9.peg
   MetaNetX MNXR3091

6. tryptophan synthase (indoleglycerol phosphate), EC 4.2.1.20
   C-(3-Indolyl)-glycerol 3-phosphate + L-serine -> Glyceraldehyde 3-phosphate + H2O + L-tryptophan  (cytosol)
   Genes: 889218.3.258_11.peg or 889218.3.259_10.peg
   MetaNetX MNXR7565

7. (1S,2R)-1-C-(indol-3-yl)glycerol 3-phosphate, EC 4.2.1.20
   C-(3-Indolyl)-glycerol 3-phosphate <-> Glyceraldehyde 3-phosphate + Indole  (cytosol)
   Genes: (CJE12_RS07030 and CJE12_RS07035) or CJE12_RS01385
   MetaNetX MNXR9546

8. tryptophan synthase (indole), EC 4.2.1.122, 4.2.1.20
   Indole + L-serine -> H2O + L-tryptophan  (cytosol)
   Genes: (CJE12_RS07030 and CJE12_RS07035) or CJE12_RS01385

9. anthranilate synthase 2, EC 4.1.3.27
   chorismate + Ammonium -> anthranilate + H2O + H+ + Pyruvate  (cytosol)
   Genes: CJE12_RS07045 and CJE12_RS07050
   MetaNetX MNXR81688

10. 5-(2-Formylethyl)-4,6-dihydroxypicolinate: NADP+ Oxidoreductase
   5-(beta-Formylethyl)-4,6-dihydroxypicolinate + H2O + NADP+ <-> 5-(beta-Carboxyethyl)-4,6-dihydroxypicolinate + 2 H+ + NADPH  (cytosol)
   Genes: CJE12_RS02305 or WP_002866058.1

11. 5-(2-Formylethyl)-4,6-dihydroxypicolinate: NAD+ Oxidoreductase
   5-(beta-Formylethyl)-4,6-dihydroxypicolinate + H2O + NAD+ <-> 5-(beta-Carboxyethyl)-4,6-dihydroxypicolinate + 2 H+ + NADH  (cytosol)
   Genes: CJE12_RS02305 or WP_002866058.1

12. Catalase, EC 1.11.1.6
   2 3-hydroxyanthranilate + 4 O2 -> Cinnavalininate + 2 Hydrogen peroxide + 4 H+ + 2 superoxide  (cytosol)
   Genes: CJE12_RS03685 or WP_002869571.1
   KEGG R02670

13. Picolinic Acid Decarboxylase, EC 4.1.1.45
   cis,cis-2-amino-3-(3-oxoprop-1-enyl)but-2-enedioate + H+ -> 2-aminomuconate 6-semialdehyde(1-) + CO2  (cytosol)
   Genes: WP_002866012.1
   Rhea 16560; KEGG R04323; MetaNetX MNXR102410

Subsystem: Tryptophan metabolism